# Biosynthesis of secondary metabolites - Prochlorococcus marinus subsp. marinus CCMP1375 (part 1 of 2)
KEGG pathway pma01110
Organism: Prochlorococcus marinus subsp. marinus CCMP1375 (Prokaryotes > Bacteria > Cyanobacteriota > Prochlorococcus)
Genes are placed on KEGG's reference pathway by orthology. The organism may not use every step.
Class: Pathway map

Lycopene biosynthesis, geranylgeranyl-PP => lycopene (module M00097, complete in this genome)
(1) Geranylgeranyl diphosphate <=> Prephytoene diphosphate. 2 Geranylgeranyl diphosphate <=> Diphosphate + Prephytoene diphosphate (R02065, EC 2.5.1.32). Catalysed by 15-cis-phytoene synthase: crtB (Pro_0166).
(2) Prephytoene diphosphate <=> 15-cis-Phytoene. Prephytoene diphosphate <=> Diphosphate + 15-cis-Phytoene (R04218, EC 2.5.1.32). Catalysed by 15-cis-phytoene synthase: crtB.
(3) 15-cis-Phytoene <=> 15,9'-dicis-Phytofluene. 15-cis-Phytoene + Plastoquinone <=> 15,9'-dicis-Phytofluene + Plastoquinol (R09653, EC 1.3.5.5). Catalysed by 15-cis-phytoene desaturase: pds (Pro_0167).
(4) 15,9'-dicis-Phytofluene <=> 9,15,9'-tricis-zeta-Carotene. 15,9'-dicis-Phytofluene + Plastoquinone <=> 9,15,9'-tricis-zeta-Carotene + Plastoquinol (R09654, EC 1.3.5.5). Catalysed by 15-cis-phytoene desaturase: pds.
(5) 9,15,9'-tricis-zeta-Carotene <=> 9,9'-dicis-zeta-Carotene (R09655, EC 5.2.1.12). Catalysed by zeta-carotene isomerase: Pro_0171.
(6) 9,9'-dicis-zeta-Carotene <=> 7,9,9'-tricis-Neurosporene. 9,9'-dicis-zeta-Carotene + Quinone <=> 7,9,9'-tricis-Neurosporene + Hydroquinone (R09656, EC 1.3.5.6). Catalysed by zeta-carotene desaturase: crtQ (Pro_0136).
(7) 7,9,9'-tricis-Neurosporene <=> 7,9,7',9'-tetracis-Lycopene. 7,9,9'-tricis-Neurosporene + Quinone <=> 7,9,7',9'-tetracis-Lycopene + Hydroquinone (R09658, EC 1.3.5.6). Catalysed by zeta-carotene desaturase: crtQ.
(8) 7,9,7',9'-tetracis-Lycopene <=> Lycopene (R07512, EC 5.2.1.13). Catalysed by prolycopene isomerase: Pro_0584.
(9) From the product of step 2: 15-cis-Phytoene <=> all-trans-Phytofluene. Reaction R09692. No gene is listed for this step.
(10) all-trans-Phytofluene <=> all-trans-zeta-Carotene. all-trans-Phytofluene + Acceptor <=> all-trans-zeta-Carotene + Reduced acceptor (R04787, EC 1.3.5.5). Catalysed by 15-cis-phytoene desaturase: pds.
(11) all-trans-zeta-Carotene <=> all-trans-Neurosporene. all-trans-zeta-Carotene + Reduced acceptor + Oxygen <=> all-trans-Neurosporene + 2 H2O + Acceptor (R04798, EC 1.3.5.6). Catalysed by zeta-carotene desaturase: crtQ.
(12) all-trans-Neurosporene <=> Lycopene. all-trans-Neurosporene + Reduced acceptor + Oxygen <=> Lycopene + Acceptor + 2 H2O (R04800, EC 1.3.5.6). Catalysed by zeta-carotene desaturase: crtQ.

Valine/isoleucine biosynthesis, pyruvate => valine / 2-oxobutanoate => isoleucine (module M00019, complete in this genome)
(1) Pyruvate <=> (S)-2-Acetolactate. (S)-2-Acetolactate + CO2 <=> 2 Pyruvate (R00226, EC 2.2.1.6). Catalysed by acetolactate synthase I/II/III large subunit: ilvB (Pro_0526); acetolactate synthase I/III small subunit: ilvH (Pro_1251).
(2) (S)-2-Acetolactate <=> 3-Hydroxy-3-methyl-2-oxobutanoic acid (R05071, EC 1.1.1.86). Catalysed by ketol-acid reductoisomerase: ilvC (Pro_1389).
(3) 3-Hydroxy-3-methyl-2-oxobutanoic acid <=> (R)-2,3-Dihydroxy-3-methylbutanoate. (R)-2,3-Dihydroxy-3-methylbutanoate + NADP+ <=> 3-Hydroxy-3-methyl-2-oxobutanoic acid + NADPH + H+ (R04440, EC 1.1.1.86). Catalysed by ketol-acid reductoisomerase: ilvC.
Alternative to steps 2-3: (S)-2-Acetolactate => (R)-2,3-Dihydroxy-3-methylbutanoate. (R)-2,3-Dihydroxy-3-methylbutanoate + NADP+ <=> (S)-2-Acetolactate + NADPH + H+ (R04439, EC 1.1.1.86). Catalysed by ketol-acid reductoisomerase: ilvC.
(4) (R)-2,3-Dihydroxy-3-methylbutanoate <=> 3-Methyl-2-oxobutanoic acid. (R)-2,3-Dihydroxy-3-methylbutanoate <=> 3-Methyl-2-oxobutanoic acid + H2O (R04441, EC 4.2.1.9). Catalysed by dihydroxy-acid dehydratase: ilvD (Pro_0847).
(5) 3-Methyl-2-oxobutanoic acid <=> L-Valine. L-Valine + 2-Oxoglutarate <=> 3-Methyl-2-oxobutanoic acid + L-Glutamate (R01214, EC 2.6.1.42). Catalysed by branched-chain amino acid aminotransferase: ilvE (Pro_0958).
(6) New starting compound: 2-Oxobutanoate <=> (S)-2-Aceto-2-hydroxybutanoate. Pyruvate + 2-Oxobutanoate <=> (S)-2-Aceto-2-hydroxybutanoate + CO2 (R08648, EC 2.2.1.6). Catalysed by acetolactate synthase I/II/III large subunit: ilvB; acetolactate synthase I/III small subunit: ilvH.
(7) (S)-2-Aceto-2-hydroxybutanoate <=> (R)-3-Hydroxy-3-methyl-2-oxopentanoate (R05069, EC 1.1.1.86). Catalysed by ketol-acid reductoisomerase: ilvC.
(8) (R)-3-Hydroxy-3-methyl-2-oxopentanoate <=> (R)-2,3-Dihydroxy-3-methylpentanoate. (R)-2,3-Dihydroxy-3-methylpentanoate + NADP+ <=> (R)-3-Hydroxy-3-methyl-2-oxopentanoate + NADPH + H+ (R05068, EC 1.1.1.86). Catalysed by ketol-acid reductoisomerase: ilvC.
(9) (R)-2,3-Dihydroxy-3-methylpentanoate <=> (S)-3-Methyl-2-oxopentanoic acid. (R)-2,3-Dihydroxy-3-methylpentanoate <=> (S)-3-Methyl-2-oxopentanoic acid + H2O (R05070, EC 4.2.1.9). Catalysed by dihydroxy-acid dehydratase: ilvD.
(10) (S)-3-Methyl-2-oxopentanoic acid <=> L-Isoleucine. L-Isoleucine + 2-Oxoglutarate <=> (S)-3-Methyl-2-oxopentanoic acid + L-Glutamate (R02199, EC 2.6.1.42). Catalysed by branched-chain amino acid aminotransferase: ilvE.

Heme biosynthesis, plants and bacteria, glutamate => heme (module M00121, complete in this genome)
(1) L-Glutamate <=> L-Glutamyl-tRNA(Glu). tRNA(Glu) + L-Glutamate + ATP <=> L-Glutamyl-tRNA(Glu) + Diphosphate + AMP (R05578, EC 6.1.1.17). Catalysed by glutamyl-tRNA synthetase: gltX (Pro_0471), glnS (Pro_1400).
(2) L-Glutamyl-tRNA(Glu) <=> (S)-4-Amino-5-oxopentanoate. L-Glutamyl-tRNA(Glu) + NADPH + H+ <=> (S)-4-Amino-5-oxopentanoate + tRNA(Glu) + NADP+ (R04109, EC 1.2.1.70). Catalysed by glutamyl-tRNA reductase: hemA (Pro_0841).
(3) (S)-4-Amino-5-oxopentanoate <=> 5-Aminolevulinate. 5-Aminolevulinate <=> (S)-4-Amino-5-oxopentanoate (R02272, EC 5.4.3.8). Catalysed by glutamate-1-semialdehyde 2,1-aminomutase: hemL (Pro_0482).
(4) 5-Aminolevulinate <=> Porphobilinogen. 2 5-Aminolevulinate <=> Porphobilinogen + 2 H2O (R00036, EC 4.2.1.24). Catalysed by porphobilinogen synthase: hemB (Pro_0243).
(5) Porphobilinogen <=> Hydroxymethylbilane. 4 Porphobilinogen + H2O <=> Hydroxymethylbilane + 4 Ammonia (R00084, EC 2.5.1.61). Catalysed by hydroxymethylbilane synthase: hemC (Pro_0494).
(6) Hydroxymethylbilane <=> Uroporphyrinogen III. Hydroxymethylbilane <=> Uroporphyrinogen III + H2O (R03165, EC 4.2.1.75). Catalysed by uroporphyrinogen-III synthase: hemD (Pro_0134).
(7) Uroporphyrinogen III <=> Coproporphyrinogen III. Uroporphyrinogen III <=> Coproporphyrinogen III + 4 CO2 (R03197, EC 4.1.1.37). Catalysed by uroporphyrinogen decarboxylase: hemE (Pro_1079).
(8) Coproporphyrinogen III <=> Protoporphyrinogen IX. Coproporphyrinogen III + Oxygen <=> Protoporphyrinogen IX + 2 CO2 + 2 H2O (R03220, EC 1.3.3.3). Catalysed by coproporphyrinogen III oxidase: hemF (Pro_1737).
(9) Protoporphyrinogen IX => Protoporphyrin. Protoporphyrinogen IX + 3 Acceptor <=> Protoporphyrin + 3 Reduced acceptor (R12605, EC 1.3.99.-). Catalysed by protoporphyrinogen IX oxidase: Pro_0955.
(10) Protoporphyrin <=> Heme. Protoporphyrin + Fe2+ <=> Heme + 2 H+ (R00310, EC 4.98.1.1). Catalysed by protoporphyrin/coproporphyrin ferrochelatase: hemH (Pro_0525).

Lysine biosynthesis, DAP aminotransferase pathway, aspartate => lysine (module M00527, complete in this genome)
(1) L-Aspartate <=> 4-Phospho-L-aspartate. ATP + L-Aspartate <=> ADP + 4-Phospho-L-aspartate (R00480, EC 2.7.2.4). Catalysed by aspartate kinase: lysC (Pro_1808).
(2) 4-Phospho-L-aspartate <=> L-Aspartate 4-semialdehyde. L-Aspartate 4-semialdehyde + Orthophosphate + NADP+ <=> 4-Phospho-L-aspartate + NADPH + H+ (R02291, EC 1.2.1.11). Catalysed by aspartate-semialdehyde dehydrogenase: asd (Pro_1814).
(3) L-Aspartate 4-semialdehyde <=> (2S,4S)-4-Hydroxy-2,3,4,5-tetrahydrodipicolinate. L-Aspartate 4-semialdehyde + Pyruvate <=> (2S,4S)-4-Hydroxy-2,3,4,5-tetrahydrodipicolinate + H2O (R10147, EC 4.3.3.7). Catalysed by 4-hydroxy-tetrahydrodipicolinate synthase: dapA (Pro_1813).
(4) (2S,4S)-4-Hydroxy-2,3,4,5-tetrahydrodipicolinate <=> 2,3,4,5-Tetrahydrodipicolinate. 2,3,4,5-Tetrahydrodipicolinate + NAD+ + H2O <=> (2S,4S)-4-Hydroxy-2,3,4,5-tetrahydrodipicolinate + NADH + H+ (R04198, EC 1.17.1.8). Catalysed by 4-hydroxy-tetrahydrodipicolinate reductase: dapB (Pro_0904). Alternatively: 2,3,4,5-Tetrahydrodipicolinate + NADP+ + H2O <=> (2S,4S)-4-Hydroxy-2,3,4,5-tetrahydrodipicolinate + NADPH + H+ (R04199, EC 1.17.1.8). Catalysed by 4-hydroxy-tetrahydrodipicolinate reductase: dapB.
(5) 2,3,4,5-Tetrahydrodipicolinate <=> LL-2,6-Diaminoheptanedioate. LL-2,6-Diaminoheptanedioate + 2-Oxoglutarate <=> 2,3,4,5-Tetrahydrodipicolinate + L-Glutamate + H2O (R07613, EC 2.6.1.83). Catalysed by LL-diaminopimelate aminotransferase: Pro_1655.
(6) LL-2,6-Diaminoheptanedioate <=> meso-2,6-Diaminoheptanedioate (R02735, EC 5.1.1.7). Catalysed by diaminopimelate epimerase: dapF (Pro_0948).
(7) meso-2,6-Diaminoheptanedioate <=> L-Lysine. meso-2,6-Diaminoheptanedioate <=> L-Lysine + CO2 (R00451, EC 4.1.1.20). Catalysed by diaminopimelate decarboxylase: lysA (Pro_1105).

Threonine biosynthesis, aspartate => homoserine => threonine (module M00018, complete in this genome)
(1) L-Aspartate <=> 4-Phospho-L-aspartate. Reaction R00480 (lysC), as in step 1 of module M00527.
(2) 4-Phospho-L-aspartate <=> L-Aspartate 4-semialdehyde. Reaction R02291 (asd), as in step 2 of module M00527.
(3) L-Aspartate 4-semialdehyde <=> L-Homoserine. L-Homoserine + NAD+ <=> L-Aspartate 4-semialdehyde + NADH + H+ (R01773, EC 1.1.1.3). Catalysed by homoserine dehydrogenase: thrA (Pro_1150). Alternatively: L-Homoserine + NADP+ <=> L-Aspartate 4-semialdehyde + NADPH + H+ (R01775, EC 1.1.1.3). Catalysed by homoserine dehydrogenase: thrA.
(4) L-Homoserine <=> O-Phospho-L-homoserine. ATP + L-Homoserine <=> ADP + O-Phospho-L-homoserine (R01771, EC 2.7.1.39). Catalysed by homoserine kinase: thrB (Pro_1066).
(5) O-Phospho-L-homoserine <=> L-Threonine. O-Phospho-L-homoserine + H2O <=> L-Threonine + Orthophosphate (R01466, EC 4.2.3.1). Catalysed by threonine synthase: thrC (Pro_1885).

Leucine biosynthesis, 2-oxoisovalerate => 2-oxoisocaproate (module M00432, complete in this genome)
(1) 3-Methyl-2-oxobutanoic acid + Acetyl-CoA <=> alpha-Isopropylmalate. alpha-Isopropylmalate + CoA <=> Acetyl-CoA + 3-Methyl-2-oxobutanoic acid + H2O (R01213, EC 2.3.3.13). Catalysed by 2-isopropylmalate synthase: leuA (Pro_1134).
(2) alpha-Isopropylmalate <=> (2R,3S)-3-Isopropylmalate. alpha-Isopropylmalate <=> 2-Isopropylmaleate + H2O (R03968, EC 4.2.1.33). Catalysed by 3-isopropylmalate/(R)-2-methylmalate dehydratase large subunit: leuC (Pro_0288); 3-isopropylmalate/(R)-2-methylmalate dehydratase small subunit: leuD (Pro_0287). Then: (2R,3S)-3-Isopropylmalate <=> 2-Isopropylmaleate + H2O (R04001, EC 4.2.1.33). Catalysed by 3-isopropylmalate/(R)-2-methylmalate dehydratase large subunit: leuC; 3-isopropylmalate/(R)-2-methylmalate dehydratase small subunit: leuD.
(3) (2R,3S)-3-Isopropylmalate => 4-Methyl-2-oxopentanoate. (2R,3S)-3-Isopropylmalate + NAD+ <=> (2S)-2-Isopropyl-3-oxosuccinate + NADH + H+ (R04426, EC 1.1.1.85). Catalysed by 3-isopropylmalate dehydrogenase: leuB (Pro_0862). Then: 4-Methyl-2-oxopentanoate + CO2 <=> (2S)-2-Isopropyl-3-oxosuccinate (R01652). Non-enzymatic.

Zeaxanthin biosynthesis, lycopene => beta-carotene => zeaxanthin (module M01045, complete in this genome)
(1) Lycopene <=> gamma-Carotene (R05341, EC 5.5.1.19). Catalysed by lycopene beta-cyclase: lcyE (Pro_0790), lcyB (Pro_1136).
(2) gamma-Carotene <=> beta-Carotene (R03824, EC 5.5.1.19). Catalysed by lycopene beta-cyclase: lcyE, lcyB.
(3) beta-Carotene <=> beta-Cryptoxanthin. beta-Carotene + 2 Reduced ferredoxin + H+ + Oxygen <=> beta-Cryptoxanthin + 2 Oxidized ferredoxin + H2O (R07558, EC 1.14.13.-). Catalysed by beta-carotene hydroxylase: crtR (Pro_0266).
(4) beta-Cryptoxanthin <=> Zeaxanthin. beta-Cryptoxanthin + 2 Reduced ferredoxin + H+ + Oxygen <=> Zeaxanthin + 2 Oxidized ferredoxin + H2O (R07559, EC 1.14.13.-). Catalysed by beta-carotene hydroxylase: crtR.

Cysteine biosynthesis, serine => cysteine (module M00021, complete in this genome)
(1) L-Serine <=> O-Acetyl-L-serine. L-Serine + Acetyl-CoA <=> O-Acetyl-L-serine + CoA (R00586, EC 2.3.1.30). Catalysed by serine O-acetyltransferase: cysE (Pro_1800).
(2) O-Acetyl-L-serine + Hydrogen sulfide <=> L-Cysteine. O-Acetyl-L-serine + Hydrogen sulfide <=> L-Cysteine + Acetate (R00897, EC 2.5.1.47). Catalysed by cysteine synthase: cysK (Pro_0143), cysK (Pro_0403).

Histidine biosynthesis, PRPP => histidine (module M00026, partly present)
(1) 5-Phospho-alpha-D-ribose 1-diphosphate <=> 1-(5-Phospho-D-ribosyl)-ATP. 1-(5-Phospho-D-ribosyl)-ATP + Diphosphate <=> ATP + 5-Phospho-alpha-D-ribose 1-diphosphate (R01071, EC 2.4.2.17). Catalysed by ATP phosphoribosyltransferase: hisG (Pro_0562); ATP phosphoribosyltransferase regulatory subunit: hisZ (Pro_0936).
(2) 1-(5-Phospho-D-ribosyl)-ATP <=> Phosphoribosyl-AMP. 1-(5-Phospho-D-ribosyl)-ATP + H2O <=> Phosphoribosyl-AMP + Diphosphate (R04035, EC 3.6.1.31). Catalysed by phosphoribosyl-AMP cyclohydrolase / phosphoribosyl-ATP pyrophosphohydrolase: hisI (Pro_0582).
(3) Phosphoribosyl-AMP <=> 5-(5-Phospho-D-ribosylaminoformimino)-1-(5-phosphoribosyl)-imidazole-4-carboxamide. Phosphoribosyl-AMP + H2O <=> 5-(5-Phospho-D-ribosylaminoformimino)-1-(5-phosphoribosyl)-imidazole-4-carboxamide (R04037, EC 3.5.4.19). Catalysed by phosphoribosyl-AMP cyclohydrolase / phosphoribosyl-ATP pyrophosphohydrolase: hisI.
(4) 5-(5-Phospho-D-ribosylaminoformimino)-1-(5-phosphoribosyl)-imidazole-4-carboxamide <=> N-(5'-Phospho-D-1'-ribulosylformimino)-5-amino-1-(5''-phospho-D-ribosyl)-4-imidazolecarboxamide (R04640, EC 5.3.1.16). Catalysed by phosphoribosylformimino-5-aminoimidazole carboxamide ribotide isomerase: hisA (Pro_0872).
(5) N-(5'-Phospho-D-1'-ribulosylformimino)-5-amino-1-(5''-phospho-D-ribosyl)-4-imidazolecarboxamide <=> D-erythro-1-(Imidazol-4-yl)glycerol 3-phosphate. N-(5'-Phospho-D-1'-ribulosylformimino)-5-amino-1-(5''-phospho-D-ribosyl)-4-imidazolecarboxamide + L-Glutamine <=> D-erythro-1-(Imidazol-4-yl)glycerol 3-phosphate + 1-(5'-Phosphoribosyl)-5-amino-4-imidazolecarboxamide + L-Glutamate (R04558, EC 4.3.2.10). Catalysed by imidazole glycerol-phosphate synthase subunit HisF: hisF (Pro_0426); imidazole glycerol-phosphate synthase subunit HisH: hisH (Pro_1140).
(6) D-erythro-1-(Imidazol-4-yl)glycerol 3-phosphate <=> 3-(Imidazol-4-yl)-2-oxopropyl phosphate. D-erythro-1-(Imidazol-4-yl)glycerol 3-phosphate <=> 3-(Imidazol-4-yl)-2-oxopropyl phosphate + H2O (R03457, EC 4.2.1.19). Catalysed by imidazoleglycerol-phosphate dehydratase: hisB (Pro_0313).
(7) 3-(Imidazol-4-yl)-2-oxopropyl phosphate <=> L-Histidinol phosphate. L-Histidinol phosphate + 2-Oxoglutarate <=> 3-(Imidazol-4-yl)-2-oxopropyl phosphate + L-Glutamate (R03243, EC 2.6.1.9). Catalysed by histidinol-phosphate aminotransferase: hisC (Pro_0211).
(8) L-Histidinol phosphate <=> L-Histidinol. Reaction R03013. No gene is listed for this step.
(9) L-Histidinol <=> L-Histidinal. L-Histidinol + NAD+ <=> L-Histidinal + NADH + H+ (R03012, EC 1.1.1.23). Catalysed by histidinol dehydrogenase: hisD (Pro_1643).
(10) L-Histidinal <=> L-Histidine. L-Histidinal + H2O + NAD+ <=> L-Histidine + NADH + H+ (R01163, EC 1.1.1.23). Catalysed by histidinol dehydrogenase: hisD.

Phylloquinone biosynthesis, chorismate (+ phytyl-PP) => phylloquinol (module M00932, partly present)
(1) Chorismate <=> Isochorismate (R01717, EC 5.4.4.2). Catalysed by menaquinone-specific isochorismate synthase: menF (Pro_0202).
(2) Isochorismate <=> 2-Succinyl-5-enolpyruvyl-6-hydroxy-3-cyclohexene-1-carboxylate. Isochorismate + 2-Oxoglutarate <=> 2-Succinyl-5-enolpyruvyl-6-hydroxy-3-cyclohexene-1-carboxylate + CO2 (R08165, EC 2.2.1.9). Catalysed by 2-succinyl-5-enolpyruvyl-6-hydroxy-3-cyclohexene-1-carboxylate synthase: menD (Pro_1054).
(3) 2-Succinyl-5-enolpyruvyl-6-hydroxy-3-cyclohexene-1-carboxylate <=> (1R,6R)-6-Hydroxy-2-succinylcyclohexa-2,4-diene-1-carboxylate. Reaction R08166. No gene is listed for this step.
(4) (1R,6R)-6-Hydroxy-2-succinylcyclohexa-2,4-diene-1-carboxylate <=> 2-Succinylbenzoate. 2-Succinylbenzoate + H2O <=> (1R,6R)-6-Hydroxy-2-succinylcyclohexa-2,4-diene-1-carboxylate (R04031, EC 4.2.1.113). Catalysed by o-succinylbenzoate synthase: menC (Pro_0200).
(5) 2-Succinylbenzoate <=> 2-Succinylbenzoyl-CoA. ATP + 2-Succinylbenzoate + CoA <=> AMP + Diphosphate + 2-Succinylbenzoyl-CoA (R04030, EC 6.2.1.26). Catalysed by o-succinylbenzoate---CoA ligase: menE (Pro_0199).
(6) 2-Succinylbenzoyl-CoA <=> 1,4-Dihydroxy-2-naphthoyl-CoA. 2-Succinylbenzoyl-CoA <=> 1,4-Dihydroxy-2-naphthoyl-CoA + H2O (R07263, EC 4.1.3.36). Catalysed by naphthoate synthase: menB (Pro_1053).
(7) 1,4-Dihydroxy-2-naphthoyl-CoA <=> 1,4-Dihydroxy-2-naphthoate. 1,4-Dihydroxy-2-naphthoyl-CoA + H2O <=> 1,4-Dihydroxy-2-naphthoate + CoA (R07262, EC 3.1.2.28). Catalysed by 1,4-dihydroxy-2-naphthoyl-CoA hydrolase: fcbC (Pro_0198).
(8) 1,4-Dihydroxy-2-naphthoate => 2-Carboxy-1,4-naphthoquinone. Reaction R12254. No gene is listed for this step.
(9) 2-Carboxy-1,4-naphthoquinone + Phytyl diphosphate <=> 2-Phytyl-1,4-naphthoquinone. Phytyl diphosphate + 2-Carboxy-1,4-naphthoquinone <=> 2-Phytyl-1,4-naphthoquinone + Diphosphate + CO2 (R12255, EC 2.5.1.130). Catalysed by 2-carboxy-1,4-naphthoquinone phytyltransferase: menA (Pro_0201).
(10) 2-Phytyl-1,4-naphthoquinone <=> Demethylphylloquinol. 2-Phytyl-1,4-naphthoquinone + NADPH + H+ <=> Demethylphylloquinol + NADP+ (R11061, EC 1.6.5.12). Catalysed by demethylphylloquinone reductase: ndh (Pro_0096).
(11) Demethylphylloquinol <=> Phylloquinol. Demethylphylloquinol + S-Adenosyl-L-methionine <=> Phylloquinol + S-Adenosyl-L-homocysteine (R04994, EC 2.1.1.329). Catalysed by demethylphylloquinol methyltransferase: ubiE_menG (Pro_0427).

Riboflavin biosynthesis, plants and bacteria, GTP => riboflavin/FMN/FAD (module M00125, partly present)
(1) GTP <=> 2,5-Diamino-6-(5-phospho-D-ribosylamino)pyrimidin-4(3H)-one. GTP + 4 H2O <=> Formate + 2,5-Diamino-6-(5-phospho-D-ribosylamino)pyrimidin-4(3H)-one + 2 Orthophosphate (R00425, EC 3.5.4.25). Catalysed by 3,4-dihydroxy 2-butanone 4-phosphate synthase / GTP cyclohydrolase II: ribB (Pro_0943).
(2) 2,5-Diamino-6-(5-phospho-D-ribosylamino)pyrimidin-4(3H)-one <=> 5-Amino-6-(5'-phosphoribosylamino)uracil. 2,5-Diamino-6-(5-phospho-D-ribosylamino)pyrimidin-4(3H)-one + H2O <=> 5-Amino-6-(5'-phosphoribosylamino)uracil + Ammonia (R03459, EC 3.5.4.26). Catalysed by diaminohydroxyphosphoribosylaminopyrimidine deaminase / 5-amino-6-(5-phosphoribosylamino)uracil reductase: ribD (Pro_1339).
(3) 5-Amino-6-(5'-phosphoribosylamino)uracil <=> 5-Amino-6-(5'-phospho-D-ribitylamino)uracil. 5-Amino-6-(5'-phospho-D-ribitylamino)uracil + NADP+ <=> 5-Amino-6-(5'-phosphoribosylamino)uracil + NADPH + H+ (R03458, EC 1.1.1.193). Catalysed by diaminohydroxyphosphoribosylaminopyrimidine deaminase / 5-amino-6-(5-phosphoribosylamino)uracil reductase: ribD.
(4) 5-Amino-6-(5'-phospho-D-ribitylamino)uracil <=> 5-Amino-6-(1-D-ribitylamino)uracil. Reaction R07280. No gene is listed for this step.
(5) New starting compound: D-Ribulose 5-phosphate <=> L-3,4-Dihydroxybutan-2-one 4-phosphate. D-Ribulose 5-phosphate <=> L-3,4-Dihydroxybutan-2-one 4-phosphate + Formate (R07281, EC 4.1.99.12). Catalysed by 3,4-dihydroxy 2-butanone 4-phosphate synthase / GTP cyclohydrolase II: ribB.
(6) 5-Amino-6-(1-D-ribitylamino)uracil + L-3,4-Dihydroxybutan-2-one 4-phosphate <=> 6,7-Dimethyl-8-(D-ribityl)lumazine. 5-Amino-6-(1-D-ribitylamino)uracil + L-3,4-Dihydroxybutan-2-one 4-phosphate <=> 6,7-Dimethyl-8-(D-ribityl)lumazine + 2 H2O + Orthophosphate (R04457, EC 2.5.1.78). Catalysed by 6,7-dimethyl-8-ribityllumazine synthase: ribH (Pro_1803).
(7) 6,7-Dimethyl-8-(D-ribityl)lumazine <=> Riboflavin. 2 6,7-Dimethyl-8-(D-ribityl)lumazine <=> Riboflavin + 5-Amino-6-(1-D-ribitylamino)uracil (R00066, EC 2.5.1.9). Catalysed by riboflavin synthase: ribC (Pro_0438).
(8) Riboflavin <=> FMN. ATP + Riboflavin <=> ADP + FMN (R00549, EC 2.7.1.26). Catalysed by riboflavin kinase / FMN adenylyltransferase: ribF (Pro_1347).
(9) FMN <=> FAD. ATP + FMN <=> Diphosphate + FAD (R00161, EC 2.7.7.2). Catalysed by riboflavin kinase / FMN adenylyltransferase: ribF.

C5 isoprenoid biosynthesis, non-mevalonate pathway (module M00096, partly present)
(1) D-Glyceraldehyde 3-phosphate + Pyruvate <=> 1-Deoxy-D-xylulose 5-phosphate. Pyruvate + D-Glyceraldehyde 3-phosphate <=> 1-Deoxy-D-xylulose 5-phosphate + CO2 (R05636, EC 2.2.1.7). Catalysed by 1-deoxy-D-xylulose-5-phosphate synthase: dxs (Pro_0928).
(2) 1-Deoxy-D-xylulose 5-phosphate <=> 2-C-Methyl-D-erythritol 4-phosphate. 2-C-Methyl-D-erythritol 4-phosphate + NADP+ <=> 1-Deoxy-D-xylulose 5-phosphate + NADPH + H+ (R05688, EC 1.1.1.267). Catalysed by 1-deoxy-D-xylulose-5-phosphate reductoisomerase: dxr (Pro_1236).
(3) 2-C-Methyl-D-erythritol 4-phosphate <=> 4-(Cytidine 5'-diphospho)-2-C-methyl-D-erythritol. 2-C-Methyl-D-erythritol 4-phosphate + CTP <=> 4-(Cytidine 5'-diphospho)-2-C-methyl-D-erythritol + Diphosphate (R05633, EC 2.7.7.60). Catalysed by 2-C-methyl-D-erythritol 4-phosphate cytidylyltransferase: ispD (Pro_0453).
(4) 4-(Cytidine 5'-diphospho)-2-C-methyl-D-erythritol <=> 2-Phospho-4-(cytidine 5'-diphospho)-2-C-methyl-D-erythritol. 4-(Cytidine 5'-diphospho)-2-C-methyl-D-erythritol + ATP <=> 2-Phospho-4-(cytidine 5'-diphospho)-2-C-methyl-D-erythritol + ADP (R05634, EC 2.7.1.148). Catalysed by 4-diphosphocytidyl-2-C-methyl-D-erythritol kinase: ispE (Pro_0764).
(5) 2-Phospho-4-(cytidine 5'-diphospho)-2-C-methyl-D-erythritol <=> 2-C-Methyl-D-erythritol 2,4-cyclodiphosphate. 2-Phospho-4-(cytidine 5'-diphospho)-2-C-methyl-D-erythritol <=> 2-C-Methyl-D-erythritol 2,4-cyclodiphosphate + CMP (R05637, EC 4.6.1.12). Catalysed by 2-C-methyl-D-erythritol 2,4-cyclodiphosphate synthase: trmD_ispF (Pro_1354).
(6) 2-C-Methyl-D-erythritol 2,4-cyclodiphosphate <=> 1-Hydroxy-2-methyl-2-butenyl 4-diphosphate. 2-C-Methyl-D-erythritol 2,4-cyclodiphosphate + 2 Reduced ferredoxin <=> 1-Hydroxy-2-methyl-2-butenyl 4-diphosphate + H2O + 2 Oxidized ferredoxin (R08689, EC 1.17.7.1). Catalysed by (E)-4-hydroxy-3-methylbut-2-enyl-diphosphate synthase: gcpE (Pro_1015). Alternatively: 1-Hydroxy-2-methyl-2-butenyl 4-diphosphate + H2O + Oxidized flavodoxin <=> 2-C-Methyl-D-erythritol 2,4-cyclodiphosphate + Reduced flavodoxin (R10859, EC 1.17.7.3). Catalysed by (E)-4-hydroxy-3-methylbut-2-enyl-diphosphate synthase: gcpE.
(7) 1-Hydroxy-2-methyl-2-butenyl 4-diphosphate <=> Isopentenyl diphosphate. 1-Hydroxy-2-methyl-2-butenyl 4-diphosphate + 2 Reduced ferredoxin + 2 H+ <=> Isopentenyl diphosphate + 2 Oxidized ferredoxin + H2O (R05884, EC 1.17.7.4). Catalysed by 4-hydroxy-3-methylbut-2-en-1-yl diphosphate reductase: lytB (Pro_0296).
(8) Isopentenyl diphosphate <=> Dimethylallyl diphosphate. Reaction R01123. No gene is listed for this step.

Photorespiration (module M00532, partly present)
(1) D-Ribulose 1,5-bisphosphate <=> 2-Phosphoglycolate + 3-Phospho-D-glycerate. D-Ribulose 1,5-bisphosphate + Oxygen <=> 3-Phospho-D-glycerate + 2-Phosphoglycolate (R03140, EC 4.1.1.39). Catalysed by ribulose-bisphosphate carboxylase large chain: rbcL (Pro_0551); ribulose-bisphosphate carboxylase small chain: rbcS (Pro_0552).
(2) 2-Phosphoglycolate <=> Glycolate. 2-Phosphoglycolate + H2O <=> Glycolate + Orthophosphate (R01334, EC 3.1.3.18). Catalysed by phosphoglycolate phosphatase: gph (Pro_0350).
(3) Glycolate + Oxygen <=> Glyoxylate + Hydrogen peroxide. Reaction R00475. No gene is listed for this step.
(4) Hydrogen peroxide <=> Oxygen. Reaction R00009. No gene is listed for this step.
(5) From the product of step 3: Glyoxylate + L-Glutamate <=> 2-Oxoglutarate + Glycine. Glycine + 2-Oxoglutarate <=> Glyoxylate + L-Glutamate (R00372, EC 2.6.1.44). Catalysed by alanine-glyoxylate transaminase / serine-glyoxylate transaminase / serine-pyruvate transaminase: Pro_1037.
Alternative to step 5: Glyoxylate => Glycine. L-Alanine + Glyoxylate <=> Pyruvate + Glycine (R00369, EC 2.6.1.44). Catalysed by alanine-glyoxylate transaminase / serine-glyoxylate transaminase / serine-pyruvate transaminase: Pro_1037.
(6) Glycine <=> L-Serine. 5,10-Methylenetetrahydrofolate + Glycine + H2O <=> Tetrahydrofolate + L-Serine (R00945, EC 2.1.2.1). Catalysed by glycine hydroxymethyltransferase: glyA (Pro_0290).
(7) L-Serine + Glyoxylate <=> Hydroxypyruvate + Glycine (R00588, EC 2.6.1.45). Catalysed by alanine-glyoxylate transaminase / serine-glyoxylate transaminase / serine-pyruvate transaminase: Pro_1037.
(8) Hydroxypyruvate <=> D-Glycerate. Reaction R01388 or R01392. No gene is listed for this step.
(9) D-Glycerate <=> 3-Phospho-D-glycerate. ATP + D-Glycerate <=> ADP + 3-Phospho-D-glycerate (R01514, EC 2.7.1.31). Catalysed by D-glycerate 3-kinase: Pro_0730.
(10) From the product of step 7: Glycine <=> Ammonia. Glycine + Tetrahydrofolate + NAD+ <=> 5,10-Methylenetetrahydrofolate + Ammonia + CO2 + NADH + H+ (R01221, EC 1.4.1.27). Catalysed by glycine cleavage system P protein (glycine dehydrogenase): gcvP (Pro_1829); dihydrolipoyl dehydrogenase: lpd (Pro_1372); glycine cleavage system T protein (aminomethyltransferase): gcvT (Pro_1851); glycine cleavage system H protein: gcvH (Pro_1830).

Shikimate pathway, phosphoenolpyruvate + erythrose-4P => chorismate (module M00022, partly present)
(1) Phosphoenolpyruvate + D-Erythrose 4-phosphate <=> 2-Dehydro-3-deoxy-D-arabino-heptonate 7-phosphate. Phosphoenolpyruvate + D-Erythrose 4-phosphate + H2O <=> 2-Dehydro-3-deoxy-D-arabino-heptonate 7-phosphate + Orthophosphate (R01826, EC 2.5.1.54). Catalysed by 3-deoxy-7-phosphoheptulonate synthase: aroG (Pro_1865).
(2) 2-Dehydro-3-deoxy-D-arabino-heptonate 7-phosphate <=> 3-Dehydroquinate. 2-Dehydro-3-deoxy-D-arabino-heptonate 7-phosphate <=> 3-Dehydroquinate + Orthophosphate (R03083, EC 4.2.3.4). Catalysed by 3-dehydroquinate synthase: aroB (Pro_1009).
(3) 3-Dehydroquinate <=> 3-Dehydroshikimate. 3-Dehydroquinate <=> 3-Dehydroshikimate + H2O (R03084, EC 4.2.1.10). Catalysed by 3-dehydroquinate dehydratase II: aroQ (Pro_0384).
(4) 3-Dehydroshikimate <=> Shikimate. Reaction R02413. No gene is listed for this step.
(5) Shikimate <=> Shikimate 3-phosphate. ATP + Shikimate <=> ADP + Shikimate 3-phosphate (R02412, EC 2.7.1.71). Catalysed by shikimate kinase: aroK (Pro_0128).
(6) Shikimate 3-phosphate <=> 5-O-(1-Carboxyvinyl)-3-phosphoshikimate. Phosphoenolpyruvate + Shikimate 3-phosphate <=> Orthophosphate + 5-O-(1-Carboxyvinyl)-3-phosphoshikimate (R03460, EC 2.5.1.19). Catalysed by 3-phosphoshikimate 1-carboxyvinyltransferase: aroA (Pro_1048).
(7) 5-O-(1-Carboxyvinyl)-3-phosphoshikimate <=> Chorismate. 5-O-(1-Carboxyvinyl)-3-phosphoshikimate <=> Chorismate + Orthophosphate (R01714, EC 4.2.3.5). Catalysed by chorismate synthase: aroC (Pro_0253).

Tryptophan biosynthesis, chorismate => tryptophan (module M00023, partly present)
(1) Chorismate <=> Anthranilate. Chorismate + Ammonia <=> Anthranilate + Pyruvate + H2O (R00985, EC 4.1.3.27). Catalysed by anthranilate synthase component I: trpE (Pro_1732). Alternatively: Chorismate + L-Glutamine <=> Anthranilate + Pyruvate + L-Glutamate (R00986, EC 4.1.3.27). Catalysed by anthranilate synthase component I: trpE.
(2) Anthranilate <=> N-(5-Phospho-D-ribosyl)anthranilate. N-(5-Phospho-D-ribosyl)anthranilate + Diphosphate <=> Anthranilate + 5-Phospho-alpha-D-ribose 1-diphosphate (R01073, EC 2.4.2.18). Catalysed by anthranilate phosphoribosyltransferase: trpD (Pro_0744).
(3) N-(5-Phospho-D-ribosyl)anthranilate <=> 1-(2-Carboxyphenylamino)-1-deoxy-D-ribulose 5-phosphate (R03509, EC 5.3.1.24). Catalysed by phosphoribosylanthranilate isomerase: trpF (Pro_0538).
(4) 1-(2-Carboxyphenylamino)-1-deoxy-D-ribulose 5-phosphate <=> Indoleglycerol phosphate. 1-(2-Carboxyphenylamino)-1-deoxy-D-ribulose 5-phosphate <=> Indoleglycerol phosphate + CO2 + H2O (R03508, EC 4.1.1.48). Catalysed by indole-3-glycerol phosphate synthase: trpC (Pro_1371).
(5) Indoleglycerol phosphate <=> L-Tryptophan. L-Serine + Indoleglycerol phosphate <=> L-Tryptophan + D-Glyceraldehyde 3-phosphate + H2O (R02722, EC 4.2.1.20). Catalysed by tryptophan synthase alpha chain: trpA (Pro_0574); tryptophan synthase beta chain: trpB (Pro_0188).

Ornithine-ammonia cycle (module M00978, partly present)
(1) Ammonia <=> L-Glutamine. ATP + L-Glutamate + Ammonia <=> ADP + Orthophosphate + L-Glutamine (R00253, EC 6.3.1.2). Catalysed by glutamine synthetase: glnA (Pro_1038).
(2) L-Glutamine <=> Carbamoyl phosphate. 2 ATP + L-Glutamine + HCO3- + H2O <=> 2 ADP + Orthophosphate + L-Glutamate + Carbamoyl phosphate (R00575, EC 6.3.5.5). Catalysed by carbamoyl-phosphate synthase large subunit: carB (Pro_0897); carbamoyl-phosphate synthase small subunit: carA (Pro_0745).
(3) Carbamoyl phosphate <=> L-Citrulline. Carbamoyl phosphate + L-Ornithine <=> Orthophosphate + L-Citrulline (R01398, EC 2.1.3.3). Catalysed by ornithine carbamoyltransferase: argF (Pro_1337).
(4) L-Citrulline <=> N-(L-Arginino)succinate. ATP + L-Citrulline + L-Aspartate <=> AMP + Diphosphate + N-(L-Arginino)succinate (R01954, EC 6.3.4.5). Catalysed by argininosuccinate synthase: argG (Pro_1875).
(5) N-(L-Arginino)succinate <=> L-Arginine. N-(L-Arginino)succinate <=> Fumarate + L-Arginine (R01086, EC 4.3.2.1). Catalysed by argininosuccinate lyase: argH (Pro_0012).
(6) L-Arginine <=> CO2 + Ammonia. Reaction R13308. No gene is listed for this step.

Trehalose biosynthesis, D-glucose-1P => trehalose (module M00565, partly present)
(1) D-Glucose 1-phosphate <=> ADP-glucose. ATP + D-Glucose 1-phosphate <=> Diphosphate + ADP-glucose (R00948, EC 2.7.7.27). Catalysed by glucose-1-phosphate adenylyltransferase: glgC (Pro_0842).
(2) ADP-glucose <=> Amylose. ADP-glucose + Amylose <=> ADP + Amylose (R02421, EC 2.4.1.21). Catalysed by starch synthase: glgA (Pro_1052).
(3) Amylose <=> Starch (R02110, EC 2.4.1.18). Catalysed by 1,4-alpha-glucan branching enzyme: glgB (Pro_1078); 1,4-alpha-glucan branching enzyme: Pro_1135.
(4) Starch <=> Maltodextrin. Starch + n H2O <=> (n+1) Maltodextrin (R11261, EC 3.2.1.68). Catalysed by isoamylase: pulA (Pro_1403).
(5) Maltodextrin <=> 1-alpha-D-[(1->4)-alpha-D-Glucosyl](n-1)-alpha-D-glucopyranoside. Reaction R01824. No gene is listed for this step.
(6) 1-alpha-D-[(1->4)-alpha-D-Glucosyl](n-1)-alpha-D-glucopyranoside <=> alpha,alpha-Trehalose. Reaction R11256. No gene is listed for this step.

Phenylalanine biosynthesis, chorismate => phenylpyruvate => phenylalanine (module M00024, partly present)
(1) Chorismate <=> Prephenate (R01715, EC 5.4.99.5). Catalysed by chorismate mutase: aroH (Pro_1297).
(2) Prephenate <=> Phenylpyruvate. Prephenate <=> Phenylpyruvate + H2O + CO2 (R01373, EC 4.2.1.51). Catalysed by prephenate dehydratase: pheA (Pro_1660).
(3) Phenylpyruvate <=> L-Phenylalanine. L-Phenylalanine + 2-Oxoglutarate <=> Phenylpyruvate + L-Glutamate (R00694, EC 2.6.1.1, 2.6.1.9). Catalysed by aspartate aminotransferase: Pro_1018; histidinol-phosphate aminotransferase: hisC.

C10-C20 isoprenoid biosynthesis, bacteria (module M00364, partly present)
(1) Dimethylallyl diphosphate + Isopentenyl diphosphate <=> Geranyl diphosphate. Dimethylallyl diphosphate + Isopentenyl diphosphate <=> Diphosphate + Geranyl diphosphate (R01658, EC 2.5.1.1). Catalysed by geranylgeranyl diphosphate synthase, type II: ispA (Pro_1129).
(2) Geranyl diphosphate + Isopentenyl diphosphate <=> trans,trans-Farnesyl diphosphate. Geranyl diphosphate + Isopentenyl diphosphate <=> Diphosphate + trans,trans-Farnesyl diphosphate (R02003, EC 2.5.1.10). Catalysed by geranylgeranyl diphosphate synthase, type II: ispA.
(3) trans,trans-Farnesyl diphosphate + Isopentenyl diphosphate <=> Geranylgeranyl diphosphate. trans,trans-Farnesyl diphosphate + Isopentenyl diphosphate <=> Diphosphate + Geranylgeranyl diphosphate (R02061, EC 2.5.1.29). Catalysed by geranylgeranyl diphosphate synthase, type II: ispA.

Pantothenate biosynthesis, valine/L-aspartate => pantothenate (module M00119, partly present)
(1) L-Valine <=> 3-Methyl-2-oxobutanoic acid. Reaction R01214 (ilvE), as in step 5 of module M00019.
(2) 3-Methyl-2-oxobutanoic acid <=> 2-Dehydropantoate. 5,10-Methylenetetrahydrofolate + 3-Methyl-2-oxobutanoic acid + H2O <=> Tetrahydrofolate + 2-Dehydropantoate (R01226, EC 2.1.2.11). Catalysed by 3-methyl-2-oxobutanoate hydroxymethyltransferase: panB (Pro_1384).
(3) 2-Dehydropantoate <=> (R)-Pantoate. Reaction R02472. No gene is listed for this step.
(4) New starting compound: L-Aspartate <=> beta-Alanine. Reaction R00489. No gene is listed for this step.
(5) (R)-Pantoate + beta-Alanine <=> Pantothenate. ATP + (R)-Pantoate + beta-Alanine <=> AMP + Diphosphate + Pantothenate (R02473, EC 6.3.2.1). Catalysed by pantoate ligase / CMP/dCMP kinase: cmk (Pro_1746).

Further reactions
2-Methyl-6-phytylquinol <=> 2,3-Dimethyl-5-phytylquinol. 2-Methyl-6-phytylquinol + S-Adenosyl-L-methionine <=> 2,3-Dimethyl-5-phytylquinol + S-Adenosyl-L-homocysteine (R07501, EC 2.1.1.295). Catalysed by MPBQ/MSBQ methyltransferase: Pro_1661.
6-Geranylgeranyl-2-methylbenzene-1,4-diol <=> 6-Geranylgeranyl-2,3-dimethylbenzene-1,4-diol. S-Adenosyl-L-methionine + 6-Geranylgeranyl-2-methylbenzene-1,4-diol <=> S-Adenosyl-L-homocysteine + 6-Geranylgeranyl-2,3-dimethylbenzene-1,4-diol (R10710, EC 2.1.1.295). Catalysed by MPBQ/MSBQ methyltransferase: Pro_1661.
trans-Anhydromevalonate 5-phosphate <=> Isopentenyl phosphate. trans-Anhydromevalonate 5-phosphate <=> Isopentenyl phosphate + CO2 (R12895, EC 4.1.1.126). Catalysed by flavin prenyltransferase: ubiX (Pro_0989).
Chorismate <=> 4-Hydroxybenzoate. 4-Hydroxybenzoate + Pyruvate <=> Chorismate (R01302, EC 4.1.3.40). Catalysed by chorismate lyase: ubiC (Pro_1837).
4-Hydroxybenzoate + all-trans-Polyprenyl diphosphate <=> 4-Hydroxy-3-polyprenylbenzoate. all-trans-Polyprenyl diphosphate + 4-Hydroxybenzoate <=> 4-Hydroxy-3-polyprenylbenzoate + Diphosphate (R05000, EC 2.5.1.39). Catalysed by 4-hydroxybenzoate polyprenyltransferase: ubiA (Pro_0455).
4-Hydroxy-3-polyprenylbenzoate <=> 2-Polyprenylphenol. 2-Polyprenylphenol + CO2 <=> 4-Hydroxy-3-polyprenylbenzoate (R04985, EC 4.1.1.98). Catalysed by 4-hydroxy-3-polyprenylbenzoate decarboxylase: ubiD (Pro_1047); flavin prenyltransferase: ubiX.
2-Polyprenyl-6-methoxyphenol <=> 2-Methoxy-6-all-trans-polyprenyl-1,4-benzoquinol. 2-Polyprenyl-6-methoxyphenol + Oxygen <=> 2-Methoxy-6-all-trans-polyprenyl-1,4-benzoquinol + H2O (R12658, EC 1.14.13.-). Catalysed by 2-octaprenyl-6-methoxyphenol hydroxylase: ubiH (Pro_0906).
D-Mannose 1-phosphate <=> GDP-mannose. GTP + D-Mannose 1-phosphate <=> Diphosphate + GDP-mannose (R00885, EC 2.7.7.13). Catalysed by mannose-1-phosphate guanylyltransferase: GCD1 (Pro_1320); mannose-1-phosphate guanylyltransferase: manC (Pro_1765).
